A KEGG organism pathway
Organism: Klebsiella sp. MPUS7 (Prokaryotes > Bacteria > Enterobacteria > Klebsiella)
The steps and any description are KEGG's general ones. This genome's genes are matched to them by orthology.
Only part of this genome's gene assignments is listed here.

Reaction sequence 1 (genes listed for only part of it)
1) D-Erythrose 4-phosphate <=> 4-Phospho-D-erythronate. Reaction R01825.
2) 4-Phospho-D-erythronate <=> 2-Oxo-3-hydroxy-4-phosphobutanoate. 4-Phospho-D-erythronate + NAD+ <=> 2-Oxo-3-hydroxy-4-phosphobutanoate + NADH + H+ (R04210, EC 1.1.1.290). Catalysed by erythronate-4-phosphate dehydrogenase: pdxB (GUC22_07235).
3) 2-Oxo-3-hydroxy-4-phosphobutanoate <=> O-Phospho-4-hydroxy-L-threonine. O-Phospho-4-hydroxy-L-threonine + 2-Oxoglutarate <=> 2-Oxo-3-hydroxy-4-phosphobutanoate + L-Glutamate (R05085, EC 2.6.1.52). Catalysed by phosphoserine aminotransferase: serC (GUC22_17505).
4) O-Phospho-4-hydroxy-L-threonine => 2-Amino-3-oxo-4-phosphonooxybutyrate. O-Phospho-4-hydroxy-L-threonine + NAD+ <=> 2-Amino-3-oxo-4-phosphonooxybutyrate + NADH + H+ (R05681, EC 1.1.1.262). Catalysed by 4-hydroxythreonine-4-phosphate dehydrogenase: pdxA (GUC22_22785).
5) 2-Amino-3-oxo-4-phosphonooxybutyrate => 3-Amino-2-oxopropyl phosphate. 2-Amino-3-oxo-4-phosphonooxybutyrate <=> 3-Amino-2-oxopropyl phosphate + CO2 (R07406, EC 1.1.1.262). Catalysed by 4-hydroxythreonine-4-phosphate dehydrogenase: pdxA.
6) 3-Amino-2-oxopropyl phosphate => Pyridoxine phosphate. 3-Amino-2-oxopropyl phosphate + 1-Deoxy-D-xylulose 5-phosphate <=> Pyridoxine phosphate + Orthophosphate + 2 H2O (R05838, EC 2.6.99.2). Catalysed by pyridoxine 5-phosphate synthase: pdxJ (GUC22_06335).
7) Pyridoxine phosphate => Pyridoxal phosphate. Pyridoxine phosphate + Oxygen <=> Hydrogen peroxide + Pyridoxal phosphate (R00278, EC 1.4.3.5). Catalysed by pyridoxamine 5'-phosphate oxidase: pdxH (GUC22_11520).

Further reactions
* O-Phospho-4-hydroxy-L-threonine => 4-Hydroxy-L-threonine. O-Phospho-4-hydroxy-L-threonine + H2O <=> 4-Hydroxy-L-threonine + Orthophosphate (R05086, EC 4.2.3.1). Catalysed by threonine synthase: thrC (GUC22_23060).
* Pyridoxal => Pyridoxal phosphate. ATP + Pyridoxal <=> ADP + Pyridoxal phosphate (R00174, EC 2.7.1.35). Catalysed by pyridoxine kinase: pdxK (GUC22_06955), pdxY (GUC22_11530).
* Pyridoxine <=> Pyridoxal. Pyridoxine + Oxygen <=> Pyridoxal + Hydrogen peroxide (R01711, EC 1.4.3.5). Catalysed by pyridoxamine 5'-phosphate oxidase: pdxH.
* Pyridoxine => Pyridoxine phosphate. ATP + Pyridoxine <=> ADP + Pyridoxine phosphate (R01909, EC 2.7.1.35). Catalysed by pyridoxine kinase: pdxK, pdxY.
* Pyridoxamine phosphate => Pyridoxal phosphate. Pyridoxamine phosphate + H2O + Oxygen <=> Pyridoxal phosphate + Ammonia + Hydrogen peroxide (R00277, EC 1.4.3.5). Catalysed by pyridoxamine 5'-phosphate oxidase: pdxH.
* Pyridoxamine <=> Pyridoxal. Pyridoxamine + H2O + Oxygen <=> Pyridoxal + Ammonia + Hydrogen peroxide (R01710, EC 1.4.3.5). Catalysed by pyridoxamine 5'-phosphate oxidase: pdxH.
* Pyridoxamine => Pyridoxamine phosphate. ATP + Pyridoxamine <=> ADP + Pyridoxamine phosphate (R02493, EC 2.7.1.35). Catalysed by pyridoxine kinase: pdxK, pdxY.

Name of this pathway: Vitamin B6 metabolism - Klebsiella sp. MPUS7
KEGG pathway klp00750
Class: Metabolism > Metabolism of cofactors and vitamins

Modules complete in this genome
* Pyridoxal phosphate biosynthesis, erythrose-4P => pyridoxal-P (M00124)
